One subsystem of Path2Models BMID000000140842, a genome-scale metabolic model of Haemophilus influenzae (strain ATCC 51907 / DSM 11121 / KW20 / Rd): 4 reactions and 5 genes.
The model assigns no subsystems; reactions are grouped by the KEGG pathway of their KEGG reaction, so a group may be only a fragment of its pathway. Arrows are two-way because the pipeline did not curate directions.

- CoA + acetyl phosphate(2-) ⇌ acetyl-CoA(4-) + phosphate in the intracellular. acetyl-CoA:phosphate acetyltransferase (EC 2.3.1.8), encoded by HI1203.
- acetyl phosphate(2-) + ADP ⇌ acetate + ATP in the intracellular. ATP:acetate phosphotransferase (EC 2.7.2.1, 2.7.2.15), encoded by HI1204.
- H2O + NAD(+) + L-glutamate ⇌ H(+) + NADH(2-) + NH4(+) + 2-oxoglutarate in the intracellular. L-glutamate:NAD+ oxidoreductase (deaminating) (EC 1.4.1.2, 1.4.1.3, 1.4.1.4), encoded by HI0189 or HI1617.
- H2O + L-alanine zwitterion + NAD(+) ⇌ H(+) + NADH(2-) + NH4(+) + pyruvate in the intracellular. L-Alanine:NAD+ oxidoreductase (deaminating) (EC 1.4.1.1), encoded by HI0286.

Subsystem: Taurine and hypotaurine metabolism